Alanine and aspartate metabolism in Bacillus licheniformis ATCC 14580
Subsystem of AGORA2 Bacillus licheniformis ATCC 14580, a genome-scale metabolic model of Bacillus licheniformis ATCC 14580, version 2.01. It holds 12 reactions and 20 genes.

- L-alanine + glyoxylate => Glycine + Pyruvate in the cytosol. Alanine glyoxylate aminotransferase (irreversible) (EC 2.6.1.44), encoded by g.649.peg.2757 and g.649.peg.2757. MetaNetX MNXR574.
- L-alanine + Water + Nicotinamide adenine dinucleotide <=> proton + Nicotinamide adenine dinucleotide - reduced + Ammonium + Pyruvate in the cytosol. Alanine dehydrogenase (EC 1.4.1.1), encoded by g.649.peg.2557 or g.649.peg.3722. MetaNetX MNXR81648.
- L-alanine <=> D-alanine in the cytosol. Alanine Racemase (EC 5.1.1.1), encoded by 279010.5.peg.3479 or 279010.5.peg.686. Rhea 20252; KEGG R00401; MetaNetX MNXR95693.
- 2 D-alanine + ATP => ADP + D-Alanyl-D-alanine + proton + hydrogenphosphate in the cytosol. D-alanine--D-alanine ligase (EC 6.3.2.4), no gene assigned. MetaNetX MNXR614.
- D-alanine + Flavin adenine dinucleotide oxidized + Water => Flavin adenine dinucleotide reduced + Ammonium + Pyruvate in the cytosol. D-Amino acid dehydrogenase (EC 1.4.99.1), encoded by g.649.peg.2184. MetaNetX MNXR82105.
- N-acetyl-L-aspartate(2-) + Water => Acetate + L-aspartate in the cytosol. N-Acetyl-L-Aspartate Amidohydrolase (EC 3.5.1.15), encoded by g.649.peg.2859. MetaNetX MNXR101806.
- L-aspartate + ATP + L-citrulline => AMP + N(omega)-(L-Arginino)succinate + proton + Diphosphate in the cytosol. Argininosuccinate Synthase (EC 6.3.4.5), encoded by 279010.5.peg.3445. Rhea 10935; KEGG R01954; MetaNetX MNXR95949.
- N(omega)-(L-Arginino)succinate <=> L-arginine + Fumarate in the cytosol. Argininosuccinate Lyase (EC 4.3.2.1), encoded by 279010.5.peg.3444. Rhea 24023; KEGG R01086; MetaNetX MNXR95948.
- L-aspartate + ATP + L-glutamine + Water => AMP + L-asparagine + L-glutamate + proton + Diphosphate in the cytosol. Asparagine Synthase (Glutamine-Hydrolysing) (EC 6.3.5.4), encoded by 279010.5.peg.2255 or 279010.5.peg.3059 or 279010.5.peg.783. Rhea 12231; KEGG R00578; MetaNetX MNXR96059.
- L-asparagine + Water => L-aspartate + Ammonium in the cytosol. L-Asparagine Amidohydrolase / Cyanoamino Acid Metabolism / Nitrogen Metabolism Ec:3.5.1.1 Ec:3.5.1.38, encoded by 279010.5.peg.281 or 279010.5.peg.3048 or 279010.5.peg.3049 or 279010.5.peg.4020. MetaNetX MNXR81754.
- L-aspartate => Fumarate + Ammonium in the cytosol. L-aspartase (EC 4.3.1.1), encoded by 279010.5.peg.2450 or 279010.5.peg.2605 or 279010.5.peg.3345. Rhea 16604; KEGG R00490; MetaNetX MNXR96099.
- 2-Oxoglutarate + L-aspartate <=> L-glutamate + Oxaloacetate in the cytosol. Aspartate Transaminase (EC 2.6.1.1), encoded by 279010.5.peg.222. Rhea 21827; KEGG R00355; MetaNetX MNXR96079.

Genes: g.649.peg.2757, g.649.peg.2557, g.649.peg.3722, 279010.5.peg.3479, 279010.5.peg.686, 279010.5.peg.3444, 279010.5.peg.3445, 279010.5.peg.2255, 279010.5.peg.3059, 279010.5.peg.783, 279010.5.peg.2450, 279010.5.peg.2605, 279010.5.peg.3345, 279010.5.peg.222, g.649.peg.2184, g.649.peg.2859, 279010.5.peg.281, 279010.5.peg.3048, 279010.5.peg.3049, 279010.5.peg.4020